Exchange and demand reactions in Lactiplantibacillus plantarum
Subsystem of Lactobacillus plantarum strain I61 (Tjmoutinho/Lactobacillus), a genome-scale metabolic model of Lactiplantibacillus plantarum. It holds 101 reactions.

Boundary reactions, extracellular, both ways: H+; L-methionine R-oxide; Pb; Glycine; L-alanylglycine; ala-L-Thr-L; ala-L-glu-L; Salicin; Cd2+; GLUM; D-Fructose; Glycerol-3-phosphate; H2O; L-Glutamate; Na+; Cu2+; L-Arabinose; D-Mannitol; Cys-Gly; GLCN; NH3; Fe2+; Maltose; Glycerol; Gly-Met; Phosphate; L-Methionine; Choline sulfate; Zn2+; Choline; ala-L-asp-L; Sucrose; Dulcose; Gly-Phe; D-Serine; L-Serine; Xylose; Ferrichrome; D-Methionine; N-Acetyl-D-glucosamine; Butyro-betaine; Gly-Cys; Ursin; XAN; Gly-Gln; Allantoin; Riboflavin; Sorbitol; D-Alanine; Galactose; L-Malate; 2-Oxoglutarate; Cytosine; Mg; D-Mannose; Thiamin; L-Lactate; L-Lysine; BET; Gly-Tyr; fe3; Mn2+; Co2+; ARSENOBETAINE; L-Methionine S-oxide; Hg2+; Ala-Leu; gly-asp-L; D-Glucose; TRHL; D-Ribose; HYXN; crotonobetaine; gly-pro-L; Gly-Leu; BIOT; O2; gly-glu-L; Ala-Gln; Uracil; L-Glutamine; met-L-ala-L; gly-asn-L; K+; Ala-His; CELB; CO2; Spermidine; Folate; Sulfate; Menaquinone 7; L-Valine; PAN; Heme; Lanosterol; L-Isoleucine; Cl-; ocdca; Ca2+; Nicotinamide ribonucleotide.
Boundary reactions, cytosol, both ways: Biomass.